SRR9206022.asm1 (Gibbons-Lab/2021_microbiome_course_data): Purine and Pyrimidine Biosynthesis
Organism: an organism or community that the file does not name
28 reactions and 30 genes.
The model file names no subsystems; reactions are grouped by the subsystem or pathway that their identifiers have in BiGG, VMH, KEGG or MetaCyc, so a group may be only a fragment of its pathway.

- L-Aspartate + GTP + IMP → N6-(1,2-Dicarboxyethyl)-AMP + GDP + 2 H+ + Phosphate in the cytosol. Adenylosuccinate synthase (EC 6.3.4.4), encoded by k141_30_16. Rhea 15753, 15754; KEGG R01135; MetaNetX MNXR95495.
- N6-(1,2-Dicarboxyethyl)-AMP ⇌ AMP + Fumarate in the cytosol. Adenylsuccinate lyase (EC 4.3.2.2), encoded by k141_599_7. Rhea 16853, 16854; KEGG R01083; MetaNetX MNXR95493.
- (S)-2-[5-Amino-1-(5-phospho-D-ribosyl)imidazole-4-carboxamido]succinate ⇌ 5-Amino-1-(5-Phospho-D-ribosyl)imidazole-4-carboxamide + Fumarate in the cytosol. Adenylosuccinate lyase (EC 4.3.2.2), encoded by k141_599_7. Rhea 23920, 23921; KEGG R04559; MetaNetX MNXR108966.
- 10-Formyltetrahydrofolate + 5-Amino-1-(5-Phospho-D-ribosyl)imidazole-4-carboxamide ⇌ 5-Formamido-1-(5-phospho-D-ribosyl)imidazole-4-carboxamide + 5,6,7,8-Tetrahydrofolate in the cytosol. Phosphoribosylaminoimidazolecarboxamide formyltransferase (EC 2.1.2.3), encoded by k141_330_33 or k141_933_12. Rhea 22192, 22193; KEGG R04560; MetaNetX MNXR95639.
- H2O + IMP ⇌ 5-Formamido-1-(5-phospho-D-ribosyl)imidazole-4-carboxamide in the cytosol. IMP cyclohydrolase (EC 2.1.2.3, 3.5.4.10), encoded by k141_330_33 or k141_933_12. Rhea 18445, 18446; KEGG R01127; MetaNetX MNXR100783.
- 10-Formyltetrahydrofolate + N1-(5-Phospho-D-ribosyl)glycinamide ⇌ N2-Formyl-N1-(5-phospho-D-ribosyl)glycinamide + H+ + 5,6,7,8-Tetrahydrofolate in the cytosol. Phosphoribosylglycinamide formyltransferase (EC 2.1.2.2), encoded by k141_378_27 or k141_401_7 or k141_716_20 or k141_920_13. Rhea 15053, 15054; KEGG R04325; MetaNetX MNXR99623.
- ATP + N2-Formyl-N1-(5-phospho-D-ribosyl)glycinamide + L-Glutamine + H2O → ADP + 2-(Formamido)-N1-(5-phospho-D-ribosyl)acetamidine + L-Glutamate + 2 H+ + Phosphate in the cytosol. Phosphoribosylformylglycinamidine synthase (EC 6.3.5.3), encoded by k141_227_10. Rhea 17129, 17130; MetaNetX MNXR138721.
- ATP + 2-(Formamido)-N1-(5-phospho-D-ribosyl)acetamidine → ADP + 5-amino-1-(5-phospho-D-ribosyl)imidazole + H+ + Phosphate in the cytosol. Phosphoribosylaminoimidazole synthase (EC 6.3.3.1), encoded by k141_716_20. Rhea 23032, 23033; MetaNetX MNXR138720.
- 5-amino-1-(5-phospho-D-ribosyl)imidazole + ATP + Bicarbonate → 5-phosphoribosyl-5-carboxyaminoimidazole + ADP + H+ + Phosphate in the cytosol. Phosphoribosylaminoimidazole carboxylase (EC 6.3.4.18), encoded by k141_326_35 or k141_920_13. Rhea 19317, 19318; MetaNetX MNXR95644.
- 5-amino-1-(5-phospho-D-ribosyl)imidazole-4-carboxylate ⇌ 5-phosphoribosyl-5-carboxyaminoimidazole in the cytosol. Phosphoribosylaminoimidazole carboxylase (mutase rxn) (EC 5.4.99.18), encoded by k141_326_35. Rhea 13193, 13194; KEGG R07405; MetaNetX MNXR95645.
- (S)-Dihydroorotate + Fumarate → Orotate + Succinate in the cytosol. Fumarate dependent DHORD (EC 1.3.98.1), encoded by k141_0_5 or k141_996_35. Rhea 30059, 30060; KEGG R01867; MetaNetX MNXR97425.
- Orotidine 5'-phosphate + Diphosphate ⇌ Orotate + 5-Phospho-alpha-D-ribose 1-diphosphate in the cytosol. Orotate phosphoribosyltransferase (EC 2.4.2.10), encoded by k141_815_170. Rhea 10380, 10381; KEGG R01870; MetaNetX MNXR102231.
- L-Glutamine + H2O + 5-Phospho-alpha-D-ribose 1-diphosphate → L-Glutamate + Diphosphate + 5-Phospho-beta-D-ribosylamine in the cytosol. Glutamine phosphoribosyldiphosphate amidotransferase (EC 2.4.2.14), encoded by k141_28_22 or k141_77_20. Rhea 14905, 14906; KEGG R01072; MetaNetX MNXR100287.
- ATP + Glycine + 5-Phospho-beta-D-ribosylamine ⇌ ADP + N1-(5-Phospho-D-ribosyl)glycinamide + H+ + Phosphate in the cytosol. Phosphoribosylglycinamide synthase (EC 6.3.4.13), encoded by k141_716_20. KEGG R04144; MetaNetX MNXR103139.
- ATP + Formate + N1-(5-Phospho-D-ribosyl)glycinamide → ADP + N2-Formyl-N1-(5-phospho-D-ribosyl)glycinamide + H+ + Phosphate in the cytosol. GAR transformylase-T (EC 2.1.2.-), encoded by k141_378_27 or k141_920_13. Rhea 24829, 24830; KEGG R06974; MetaNetX MNXR100042.
- L-Aspartate + Carbamoyl phosphate → N-Carbamoyl-L-aspartate + H+ + Phosphate in the cytosol. Aspartate carbamoyltransferase (EC 2.1.3.2), encoded by k141_28_20 or k141_920_44 or (k141_1042_4 and k141_920_44). Rhea 20013, 20014; KEGG R01397; MetaNetX MNXR96080.
- (S)-Dihydroorotate + H2O ⇌ N-Carbamoyl-L-aspartate + H+ in the cytosol. Dihydroorotase (EC 3.5.2.3), encoded by k141_1042_4 or k141_28_20 or k141_317_29. Rhea 24296, 24297; KEGG R01993; MetaNetX MNXR97428.
- ATP + L-Glutamine + H2O + UTP → ADP + CTP + L-Glutamate + 2 H+ + Phosphate in the cytosol. CTP synthase (glutamine) (EC 6.3.4.2), encoded by k141_1048_62. Rhea 26426, 26427; KEGG R00573; MetaNetX MNXR96945.
- (S)-Dihydroorotate + Ubiquinone-8 → Orotate + Ubiquinol-8 in the cytosol. Dihydoorotic acid dehydrogenase (quinone8), encoded by k141_0_6 or (k141_0_5 and k141_0_6). Rhea 28687, 28688; MetaNetX MNXR97418.
- (S)-Dihydroorotate + Menaquinone 8 → Menaquinol 8 + Orotate in the cytosol. Dihydroorotic acid (menaquinone-8), encoded by k141_0_5 and k141_0_6. Rhea 29199, 29200; MetaNetX MNXR97421.
- (S)-Dihydroorotate + O2 → Hydrogen peroxide + Orotate in the cytosol. Dihydoorotic acid dehydrogenase  irreversible (EC 1.3.99.11), encoded by k141_0_5 or (k141_0_5 and k141_0_6). Rhea 15441, 15442; MetaNetX MNXR97426.
- H2O + IMP + NAD+ → H+ + NADH + Xanthosine 5'-phosphate in the cytosol. IMP dehydrogenase (EC 1.1.1.205), encoded by k141_599_21. Rhea 11708, 11709; KEGG R01130; MetaNetX MNXR100830.
- ATP + Ammonium + Xanthosine 5'-phosphate → AMP + GMP + 2 H+ + Diphosphate in the cytosol. GMP synthase (EC 6.3.5.2), encoded by k141_49_25 or k141_917_36. Rhea 18301, 18302; KEGG R01230; MetaNetX MNXR100383.
- DATP + GMP ⇌ DADP + GDP in the cytosol. Guanylate kinase  GMPdATP (EC 2.7.4.8), encoded by k141_853_33. MetaNetX MNXR100145.
- ATP + L-Glutamine + H2O + Xanthosine 5'-phosphate → AMP + L-Glutamate + GMP + 2 H+ + Diphosphate in the cytosol. GMP synthase (EC 6.3.5.2), encoded by k141_49_25 or k141_917_36. Rhea 11680, 11681; KEGG R01231; MetaNetX MNXR100384.
- H+ + Orotidine 5'-phosphate → CO2 + UMP in the cytosol. Orotidine-5'-phosphate decarboxylase (EC 4.1.1.23), encoded by k141_704_99. Rhea 11596, 11597; KEGG R00965; MetaNetX MNXR102190.
- 5-amino-1-(5-phospho-D-ribosyl)imidazole-4-carboxylate + L-Aspartate + ATP → (S)-2-[5-Amino-1-(5-phospho-D-ribosyl)imidazole-4-carboxamido]succinate + ADP + H+ + Phosphate in the cytosol. Phosphoribosylaminoimidazolesuccinocarboxamide synthase (EC 6.3.2.6), encoded by k141_917_8. Rhea 22628, 22629; KEGG R04591; MetaNetX MNXR108987.
- Alpha-D-Ribose 5-phosphate + Uracil ⇌ H2O + Pseudouridine 5 phosphate in the cytosol. YUMP synthetase, encoded by k141_29_6 or (k141_599_6 and k141_815_77). MetaNetX MNXR103310.

Genes: k141_599_7, k141_30_16, k141_330_33, k141_933_12, k141_326_35, k141_920_13, k141_28_20, k141_920_44, k141_1042_4, k141_1048_62, k141_0_6, k141_0_5, k141_996_35, k141_317_29, k141_378_27, k141_401_7, k141_716_20, k141_853_33, k141_28_22, k141_77_20, k141_49_25, k141_917_36, k141_599_21, k141_704_99, k141_815_170, k141_917_8, k141_227_10, k141_29_6, k141_599_6, k141_815_77